Galactose metabolism in Campylobacter coli 1417
Subsystem of AGORA2 Campylobacter coli 1417, a genome-scale metabolic model of Campylobacter coli 1417, version 2.01. It holds 4 reactions and 10 genes.

1. 2-dehydro-3-deoxy-6-phosphogalactonate aldolase (DDPGALA), EC 4.1.2.21
   2-Dehydro-3-deoxy-D-galactonate 6-phosphate <-> Glyceraldehyde 3-phosphate + Pyruvate  (cytosol)
   Genes: dba or WP_002778248.1 or CCO37_RS00490 or WP_002784738.1

2. UTP-Glucose-1-Phosphate Uridylyltransferase (GALU), EC 2.7.7.9
   D-Glucose 1-phosphate + H+ + UTP <-> Diphosphate + UDPglucose  (cytosol)
   Genes: CCO37_RS08705 or galU

3. UDPglucose 4-Epimerase (UDPG4E), EC 5.1.3.2
   UDPglucose <-> UDP-D-galactose(2-)  (cytosol)
   Genes: WP_002777216.1 or CCO37_RS06680 or CCO37_RS00165

4. 1,4-Lactone hydroxyacylhydrolase (LHAH)
   1,4-Lactone + H2O <-> 4-Hydroxyacid + H+  (cytosol)
   Genes: WP_002810734.1